One subsystem of SRR9220699.asm1 (Gibbons-Lab/2021_microbiome_course_data), a genome-scale metabolic model of an organism or community that the file does not name: 199 reactions and 192 genes (part 2 of 2).
The model file names no subsystems; reactions are grouped by the subsystem or pathway that their identifiers have in BiGG, VMH, KEGG or MetaCyc, so a group may be only a fragment of its pathway.

reaction | equation | compartment | EC | gene rule | PMID
Hydroquinone transport inout via proton symport | H+ [extracellular space] + Hydroquinone [extracellular space] <-> H+ [cytosol] + Hydroquinone [cytosol] | several | - | - | -
Indoleacetaldehyde transport  extracellular | Indole 3 acetaldehyde [cytosol] <-> Indole 3 acetaldehyde [extracellular space] | several | - | - | -
L-isoleucine transport via ABC system | ATP [cytosol] + H2O [cytosol] + L-Isoleucine [extracellular space] -> ADP [cytosol] + H+ [cytosol] + L-Isoleucine [cytosol] + Phosphate [cytosol] | several | - | k141_106_58 or k141_106_59 or k141_61_104 or k141_61_105 or k141_66_85 or k141_76_8 | -
L isoleucine reversible transport via proton symport | H+ [extracellular space] + L-Isoleucine [extracellular space] -> H+ [cytosol] + L-Isoleucine [cytosol] | several | - | k141_112_90 | -
Myo-Inositol transport (transport mechanism unknown - evidence from biolog data) | Myo-Inositol [extracellular space] <-> Myo-Inositol [cytosol] | several | - | - | -
Inositol transport in via ABC transport | ATP [cytosol] + H2O [cytosol] + Myo-Inositol [extracellular space] -> ADP [cytosol] + H+ [cytosol] + Myo-Inositol [cytosol] + Phosphate [cytosol] | several | - | k141_106_32 and k141_51_144 and k141_81_16 | -
Inosine transport in via proton symport | H+ [extracellular space] + Inosine [extracellular space] -> H+ [cytosol] + Inosine [cytosol] | several | - | k141_81_26 | -
Potassium ABC transporter | ATP [cytosol] + H2O [cytosol] + Potassium [extracellular space] -> ADP [cytosol] + H+ [cytosol] + Potassium [cytosol] + Phosphate [cytosol] | several | 3.6.3.10, 3.6.3.12 | k141_117_76 or k141_117_77 or (k141_117_76 and k141_117_77) or (k141_117_76 and k141_117_77 and k141_117_78) | -
Potassium transport via uniport (facilitated diffusion) | Potassium [extracellular space] <-> Potassium [cytosol] | several | - | k141_61_154 | -
Lactose transport via ABC system (import) | ATP [cytosol] + H2O [cytosol] + Lactose [extracellular space] -> ADP [cytosol] + H+ [cytosol] + Lactose [cytosol] + Phosphate [cytosol] | several | - | (k141_119_39 and k141_51_143) or (k141_46_11 and k141_46_12) or (k141_81_15 and k141_98_112) | -
Cysteate transport via ABC system | L-Cysteate [extracellular space] + ATP [cytosol] + H2O [cytosol] -> L-Cysteate [cytosol] + ADP [cytosol] + H+ [cytosol] + Phosphate [cytosol] | several | - | k141_51_117 | -
L-leucine transport via ABC system | ATP [cytosol] + H2O [cytosol] + L-Leucine [extracellular space] -> ADP [cytosol] + H+ [cytosol] + L-Leucine [cytosol] + Phosphate [cytosol] | several | - | k141_106_58 or k141_106_59 or k141_61_104 or k141_61_105 or k141_66_85 or k141_76_8 | -
L-leucine transport in via sodium symport | L-Leucine [periplasm] + Sodium [periplasm] <-> L-Leucine [cytosol] + Sodium [cytosol] | several | - | k141_112_90 | -
L leucine reversible transport via proton symport | H+ [extracellular space] + L-Leucine [extracellular space] -> H+ [cytosol] + L-Leucine [cytosol] | several | - | k141_106_98 or k141_112_90 | -
Lipoate transport via proton symport | H+ [extracellular space] + Lipoate [extracellular space] -> H+ [cytosol] + Lipoate [cytosol] | several | - | k141_61_266 | -
Tripeptide transport | ATP [cytosol] + H2O [cytosol] + Lysine-glutamine-glycine tripeptide [extracellular space] -> ADP [cytosol] + H+ [cytosol] + Lysine-glutamine-glycine tripeptide [cytosol] + Phosphate [cytosol] | several | - | k141_109_13 | -
L-Lyxose transport (transport mechanism unknown - evidence from biolog data) | L-Lyxose [extracellular space] <-> L-Lyxose [cytosol] | several | - | - | -
MALTHPabc | ATP [cytosol] + H2O [cytosol] + Maltoheptaose [extracellular space] -> ADP [cytosol] + H+ [cytosol] + Maltoheptaose [cytosol] + Phosphate [cytosol] | several | - | k141_106_32 and k141_119_39 and k141_18_67 | -
Maltohexaose transport via ABC system | ATP [cytosol] + H2O [cytosol] + Maltohexaose [extracellular space] -> ADP [cytosol] + H+ [cytosol] + Maltohexaose [cytosol] + Phosphate [cytosol] | several | - | k141_106_32 and k141_81_15 and k141_81_16 | -
Maltotriose transport via ABC system | ATP [cytosol] + H2O [cytosol] + Maltotriose [extracellular space] -> ADP [cytosol] + H+ [cytosol] + Maltotriose [cytosol] + Phosphate [cytosol] | several | 3.6.3 | (k141_18_14 and k141_51_144) or (k141_18_14 and k141_81_14) or (k141_106_32 and k141_81_15 and k141_81_16) | -
Maltose transport via ABC system | ATP [cytosol] + H2O [cytosol] + Maltose [extracellular space] -> ADP [cytosol] + H+ [cytosol] + Maltose [cytosol] + Phosphate [cytosol] | several | 3.6.3.19 | k141_106_32 or (k141_18_14 and k141_51_144) or (k141_18_14 and k141_81_14) or (k141_18_14 and k141_81_15) or (k141_81_15 and k141_81_16) or (k141_81_15 and k141_98_112) or (k141_106_32 and k141_119_39 and k141_18_67) or (k141_119_38 and k141_51_144 and k141_98_114) or (k141_81_14 and k141_81_15 and k141_81_16) or (k141_106_32 and k141_51_144 and k141_51_145 and k141_58_119) | -
Maltose transport via PEP:Pyr PTS | Maltose [extracellular space] + Phosphoenolpyruvate [cytosol] -> Maltose 6'-phosphate [cytosol] + Pyruvate [cytosol] | several | - | (k141_14_54 and k141_18_9) or (k141_115_22 and k141_61_126 and k141_61_127) or (k141_115_58 and k141_18_9 and k141_61_126 and k141_61_127) | -
Malate HNa lactate antiporter | 2 H+ [extracellular space] + L-Lactate [cytosol] + L-Malate [extracellular space] + Sodium [cytosol] -> 2 H+ [cytosol] + L-Lactate [extracellular space] + L-Malate [cytosol] + Sodium [extracellular space] | several | - | k141_54_73 | -
L malate reversible transport via proton symport | H+ [extracellular space] + L-Malate [extracellular space] -> H+ [cytosol] + L-Malate [cytosol] | several | - | k141_74_44 | -
Namalate symporter | L-Malate [extracellular space] + Sodium [extracellular space] -> L-Malate [cytosol] + Sodium [cytosol] | several | - | k141_74_44 | -
Mannobiose transport via ABC transporter | ATP [cytosol] + H2O [cytosol] + Mannobiose (beta-1,4) [extracellular space] -> ADP [cytosol] + H+ [cytosol] + Mannobiose (beta-1,4) [cytosol] + Phosphate [cytosol] | several | - | k141_61_175 or (k141_46_11 and k141_61_175) | -
Mannotriose transport via ABC transporter | ATP [cytosol] + H2O [cytosol] + Mannotriose (beta-1,4) [extracellular space] -> ADP [cytosol] + H+ [cytosol] + Mannotriose (beta-1,4) [cytosol] + Phosphate [cytosol] | several | - | k141_61_175 | -
D-mannose transport via PEP:Pyr PTS | D-Mannose [extracellular space] + Phosphoenolpyruvate [cytosol] -> D-Mannose 6-phosphate [cytosol] + Pyruvate [cytosol] | several | - | k141_61_242 or (k141_58_86 and k141_58_87) or (k141_50_89 and k141_61_126 and k141_61_127) or (k141_58_63 and k141_58_92 and k141_58_93) or (k141_58_91 and k141_58_92 and k141_58_93) or (k141_58_92 and k141_58_93 and k141_61_243) or (k141_58_92 and k141_61_240 and k141_61_242) or (k141_61_126 and k141_61_127 and k141_61_240) or (k141_61_126 and k141_61_127 and k141_61_241) or (k141_61_126 and k141_61_127 and k141_61_242) or (k141_98_36 and k141_98_37 and k141_98_38) or (k141_115_58 and k141_50_89 and k141_61_126 and k141_61_127) | -
Melibiose transport via ABC system (import) | ATP [cytosol] + H2O [cytosol] + Melibiose [extracellular space] -> ADP [cytosol] + H+ [cytosol] + Melibiose [cytosol] + Phosphate [cytosol] | several | - | k141_18_14 and k141_51_144 | -
L-Methionine S-oxide transport via ABC system | ATP [cytosol] + H2O [cytosol] + L-Methionine Sulfoxide [extracellular space] -> ADP [cytosol] + H+ [cytosol] + L-Methionine Sulfoxide [cytosol] + Phosphate [cytosol] | several | - | (k141_18_29 and k141_18_30) or (k141_18_29 and k141_54_71) | -
L-Methionine R-oxide transport via ABC system | ATP [cytosol] + H2O [cytosol] + L-methionine-R-sulfoxide [extracellular space] -> ADP [cytosol] + H+ [cytosol] + L-methionine-R-sulfoxide [cytosol] + Phosphate [cytosol] | several | - | (k141_18_29 and k141_18_30) or (k141_18_29 and k141_54_71) | -
L methionine R oxide transport via ABC system | ATP [cytosol] + H2O [cytosol] + L methionine R oxide [extracellular space] -> ADP [cytosol] + H+ [cytosol] + L methionine R oxide [cytosol] + Phosphate [cytosol] | several | - | (k141_106_57 and k141_112_89 and k141_61_105) or (k141_18_28 and k141_18_29 and k141_18_30) | -
L methionine S oxide transport via ABC system | ATP [cytosol] + H2O [cytosol] + L Methionine S oxide [extracellular space] -> ADP [cytosol] + H+ [cytosol] + L Methionine S oxide [cytosol] + Phosphate [cytosol] | several | - | (k141_106_57 and k141_112_89 and k141_61_105) or (k141_18_28 and k141_18_29 and k141_18_30) | -
L-methionine transport via ABC system | ATP [cytosol] + H2O [cytosol] + L-Methionine [extracellular space] -> ADP [cytosol] + H+ [cytosol] + L-Methionine [cytosol] + Phosphate [cytosol] | several | - | k141_106_58 or k141_106_59 or k141_119_47 or k141_54_70 or k141_61_104 or k141_61_105 or k141_66_85 or (k141_119_46 and k141_119_47) or (k141_119_46 and k141_54_70) or (k141_119_47 and k141_54_71) or (k141_54_69 and k141_54_70) or (k141_54_70 and k141_54_71) or (k141_106_57 and k141_112_89 and k141_61_105) or (k141_18_28 and k141_18_29 and k141_18_30) or (k141_18_29 and k141_18_30 and k141_54_69) or (k141_18_29 and k141_54_69 and k141_54_71) or (k141_18_30 and k141_54_69 and k141_54_70) or (k141_54_69 and k141_54_70 and k141_54_71) | -
Mannitol transport via PEP:Pyr PTS | D-Mannitol [extracellular space] + Phosphoenolpyruvate [cytosol] -> D-Mannitol 1-phosphate [cytosol] + Pyruvate [cytosol] | several | - | (k141_102_10 and k141_102_9) or (k141_102_9 and k141_61_126 and k141_61_127) or (k141_102_10 and k141_102_9 and k141_61_126 and k141_61_127) or (k141_102_10 and k141_102_9 and k141_61_126 and k141_61_127 and k141_98_35) | -
Methanesulfonate transport via ABC system | ATP [cytosol] + H2O [cytosol] + Methanesulfonate [extracellular space] -> ADP [cytosol] + H+ [cytosol] + Methanesulfonate [cytosol] + Phosphate [cytosol] | several | - | k141_51_117 | -
Potassium/sodium symport system (periplasm) | Potassium [periplasm] + Sodium [periplasm] -> Potassium [cytosol] + Sodium [cytosol] | several | - | k141_74_6 | -
Sodium proton antiporter (H:NA is 2) | 2 H+ [extracellular space] + Sodium [cytosol] -> 2 H+ [cytosol] + Sodium [extracellular space] | several | - | k141_98_122 or (k141_54_73 and k141_98_122) | -
Nickel transport via ABC system | ATP [cytosol] + H2O [cytosol] + Nickel [extracellular space] -> ADP [cytosol] + H+ [cytosol] + Nickel [cytosol] + Phosphate [cytosol] | several | 3.6.3.24 | k141_14_3 or k141_46_13 or k141_54_69 | -
Nitrite transport in via proton symport, reversible | H+ [extracellular space] + Nitrite [extracellular space] -> H+ [cytosol] + Nitrite [cytosol] | several | - | k141_112_108 | -
OXAt_1 | Oxalate [extracellular space] <-> Oxalate [cytosol] | several | - | - | -
L phenylalanine reversible transport via proton symport | H+ [extracellular space] + L-Phenylalanine [extracellular space] -> H+ [cytosol] + L-Phenylalanine [cytosol] | several | - | k141_106_116 or k141_54_74 | -
Phosphate transport via ABC system | ATP [cytosol] + H2O [cytosol] + Phosphate [extracellular space] -> ADP [cytosol] + H+ [cytosol] + 2 Phosphate [cytosol] | several | 3.6.3.27 | k141_65_49 or k141_65_51 or k141_65_52 or k141_65_53 or (k141_65_49 and k141_65_51) or (k141_65_49 and k141_65_51 and k141_65_52) or (k141_65_49 and k141_65_51 and k141_65_53) or (k141_65_49 and k141_65_51 and k141_65_52 and k141_65_53) or (k141_38_26 and k141_65_49 and k141_65_50 and k141_65_51 and k141_65_52) or (k141_65_49 and k141_65_50 and k141_65_51 and k141_65_52 and k141_65_53) | -
Diphosphate transport in via ABC system | ATP [cytosol] + H2O [cytosol] + Diphosphate [extracellular space] -> ADP [cytosol] + H+ [cytosol] + Phosphate [cytosol] + Diphosphate [cytosol] | several | - | k141_38_26 and k141_65_49 and k141_65_50 and k141_65_51 and k141_65_52 | -
Tripeptide Opp3 transport | ATP [cytosol] + H2O [cytosol] + Proline-histidine-glutamine tripeptide [extracellular space] -> ADP [cytosol] + H+ [cytosol] + Phosphate [cytosol] + Proline-histidine-glutamine tripeptide [cytosol] | several | - | k141_106_44 and k141_106_45 and k141_106_46 and k141_106_47 and k141_106_49 | -
L-proline transport via ABC system | ATP [cytosol] + H2O [cytosol] + L-Proline [extracellular space] -> ADP [cytosol] + H+ [cytosol] + Phosphate [cytosol] + L-Proline [cytosol] | several | - | k141_106_58 or k141_106_59 or k141_61_104 or k141_61_105 or k141_66_85 or (k141_112_49 and k141_112_52) or (k141_51_7 and k141_51_8) or (k141_51_8 and k141_54_103) or (k141_58_81 and k141_58_82) | -
Putrescine transport via ABC system | ATP [cytosol] + H2O [cytosol] + Putrescine [extracellular space] -> ADP [cytosol] + H+ [cytosol] + Phosphate [cytosol] + Putrescine [cytosol] | several | 3.6.3.31 | k141_58_39 or k141_74_77 or (k141_58_37 and k141_74_74 and k141_74_77) or (k141_58_37 and k141_74_74 and k141_74_75 and k141_74_77) or (k141_74_74 and k141_74_75 and k141_74_76 and k141_74_77) | -
Agmatine/putrescine antiporter (periplasm) | Agmatine [periplasm] + Putrescine [cytosol] <-> Agmatine [cytosol] + Putrescine [periplasm] | several | - | k141_106_116 or k141_54_74 | -
Riboflavin transport in via proton symport | H+ [extracellular space] + Riboflavin C17H20N4O6 [extracellular space] -> H+ [cytosol] + Riboflavin C17H20N4O6 [cytosol] | several | - | k141_51_81 or (k141_46_24 and k141_46_25 and k141_46_26 and k141_51_81) | -
L-rhamnose transport (ATP-dependent) | ATP [cytosol] + H2O [cytosol] + L-Rhamnose [extracellular space] -> ADP [cytosol] + H+ [cytosol] + Phosphate [cytosol] + L-Rhamnose [cytosol] | several | - | k141_106_44 and k141_106_46 and k141_46_15 | -
Salicin transport via PEP:Pyr PTS | Phosphoenolpyruvate [cytosol] + Salicin [extracellular space] -> Pyruvate [cytosol] + Salicin 6-phosphate [cytosol] | several | - | (k141_50_33 and k141_61_126) or (k141_61_126 and k141_61_127) or (k141_54_38 and k141_61_126 and k141_61_127) | -
SALCt | Salicylate [extracellular space] <-> Salicylate [cytosol] | several | - | - | -
Tripeptide transport | ATP [cytosol] + H2O [cytosol] + Serine-glutamine-glycine tripeptide [extracellular space] -> ADP [cytosol] + H+ [cytosol] + Phosphate [cytosol] + Serine-glutamine-glycine tripeptide [cytosol] | several | - | k141_109_13 or (k141_106_44 and k141_106_45 and k141_106_46 and k141_106_47 and k141_106_49) | -
L-serine transport via ABC system (periplasm) | ATP [cytosol] + H2O [cytosol] + L-Serine [periplasm] -> ADP [cytosol] + H+ [cytosol] + Phosphate [cytosol] + L-Serine [cytosol] | several | - | k141_74_19 | -
L serine reversible transport via proton symport | H+ [extracellular space] + L-Serine [extracellular space] -> H+ [cytosol] + L-Serine [cytosol] | several | - | k141_106_116 | -
Siderophore Mediated Iron Acquisition: Staphyloferrin A transport via ABC | ATP [cytosol] + H2O [cytosol] + Iron bound extracellular staphyloferrin B [extracellular space] -> ADP [cytosol] + Fe2+ [cytosol] + H+ [cytosol] + Phosphate [cytosol] + Staphyloferrin B [cytosol] | several | - | k141_117_82 and k141_117_83 and k141_117_84 | -
STFRNBt | Staphyloferrin B [cytosol] -> Staphyloferrin B [extracellular space] | several | - | k141_106_64 | -
Siderophore Mediated Iron Acquisition: Staphyloferrin B transport via ABC | ATP [cytosol] + H2O [cytosol] + Iron bound extracellular staphyloferrin A [extracellular space] -> ADP [cytosol] + Fe2+ [cytosol] + H+ [cytosol] + Phosphate [cytosol] + Staphyloferrin A [cytosol] | several | - | k141_112_123 and k141_117_82 and k141_117_83 and k141_117_84 | -
Siderophore Mediated Iron Acquisition: Staphyloferrin A export | ATP [cytosol] + H2O [cytosol] + Staphyloferrin A [cytosol] -> ADP [cytosol] + H+ [cytosol] + Phosphate [cytosol] + Staphyloferrin A [extracellular space] | several | - | k141_117_82 and k141_117_83 and k141_117_84 | -
Sulfate transport in via proton symport | H+ [extracellular space] + Sulfate [extracellular space] -> H+ [cytosol] + Sulfate [cytosol] | several | - | k141_61_258 | -
Spermidine transport via ABC system | ATP [cytosol] + H2O [cytosol] + Spermidine [extracellular space] -> ADP [cytosol] + H+ [cytosol] + Phosphate [cytosol] + Spermidine [cytosol] | several | 3.6.3.31 | k141_74_75 or k141_74_77 or (k141_58_37 and k141_74_74 and k141_74_77) or (k141_58_37 and k141_74_74 and k141_74_75 and k141_74_77) or (k141_74_74 and k141_74_75 and k141_74_76 and k141_74_77) | -
Sucrose ABC transporter (periplasm) | ATP [cytosol] + H2O [cytosol] + Sucrose [periplasm] -> ADP [cytosol] + H+ [cytosol] + Phosphate [cytosol] + Sucrose [cytosol] | several | - | k141_106_32 and k141_119_38 and k141_18_14 | -
Sucrose transport via PEP:Pyr PTS | Phosphoenolpyruvate [cytosol] + Sucrose [extracellular space] -> Pyruvate [cytosol] + Sucrose 6-phosphate [cytosol] | several | - | k141_59_23 or (k141_61_126 and k141_61_127) or (k141_54_88 and k141_61_126 and k141_61_127) or (k141_59_23 and k141_61_126 and k141_61_127) | -
Sulfate transport via ABC system | ATP [cytosol] + H2O [cytosol] + Sulfate [extracellular space] -> ADP [cytosol] + H+ [cytosol] + Phosphate [cytosol] + Sulfate [cytosol] | several | 3.6.3.25 | k141_101_6 or k141_46_25 or k141_84_75 or k141_98_110 or (k141_101_6 and k141_66_153) | -
Sulfur diffusion | Sulfur [extracellular space] <-> Sulfur [cytosol] | several | - | none (spontaneous) | -
Taurine transport via ABC system | ATP [cytosol] + H2O [cytosol] + Taurine [extracellular space] -> ADP [cytosol] + H+ [cytosol] + Phosphate [cytosol] + Taurine [cytosol] | several | 3.6.3.36 | k141_38_45 or k141_51_117 or k141_58_32 or k141_84_75 | -
Thymidine transport in via proton symport | H+ [extracellular space] + Thymidine [extracellular space] -> H+ [cytosol] + Thymidine [cytosol] | several | - | k141_81_26 | -
Thiamine transport via ABC system | ATP [cytosol] + H2O [cytosol] + Thiamin [extracellular space] -> ADP [cytosol] + H+ [cytosol] + Phosphate [cytosol] + Thiamin [cytosol] | several | - | k141_58_32 | -
L threonine reversible transport via proton symport | H+ [extracellular space] + L-Threonine [extracellular space] -> H+ [cytosol] + L-Threonine [cytosol] | several | - | k141_106_116 | -
Trehalose  transport via ABC system | ATP [cytosol] + H2O [cytosol] + Trehalose [extracellular space] -> ADP [cytosol] + H+ [cytosol] + Phosphate [cytosol] + Trehalose [cytosol] | several | - | (k141_18_14 and k141_81_14) or (k141_106_32 and k141_119_39 and k141_18_67) | -
Trehalose transport via PEP:Pyr PTS | Phosphoenolpyruvate [cytosol] + Trehalose [extracellular space] -> Pyruvate [cytosol] + Alpha,alpha'-Trehalose 6-phosphate [cytosol] | several | 2.7.1.69 | k141_18_9 or (k141_59_23 and k141_61_126 and k141_61_127) or (k141_61_126 and k141_61_127 and k141_65_25) | -
L tryptophan reversible transport via proton symport | H+ [extracellular space] + L-Tryptophan [extracellular space] -> H+ [cytosol] + L-Tryptophan [cytosol] | several | - | k141_106_116 or k141_54_74 | -
Thiosulfate transport via ABC system | ATP [cytosol] + H2O [cytosol] + Thiosulfate [extracellular space] -> ADP [cytosol] + H+ [cytosol] + Phosphate [cytosol] + Thiosulfate [cytosol] | several | 3.6.3.25 | k141_46_25 or k141_84_75 | -
Tetracyline/H+ Antiport | H+ [extracellular space] + Tetracycline [cytosol] -> H+ [cytosol] + Tetracycline [extracellular space] | several | - | k141_41_6 | -
L tyrosine reversible transport via proton symport | H+ [extracellular space] + L-Tyrosine [extracellular space] -> H+ [cytosol] + L-Tyrosine [cytosol] | several | - | k141_106_116 or k141_54_74 | -
Urate permease | H+ [extracellular space] + Urate [extracellular space] -> H+ [cytosol] + Urate [cytosol] | several | - | k141_49_56 | -
Uracil transport in via proton symport | H+ [extracellular space] + Uracil [extracellular space] -> H+ [cytosol] + Uracil [cytosol] | several | - | k141_49_56 or k141_84_58 | -
L-valine transport via ABC system | ATP [cytosol] + H2O [cytosol] + L-Valine [extracellular space] -> ADP [cytosol] + H+ [cytosol] + Phosphate [cytosol] + L-Valine [cytosol] | several | - | k141_106_58 or k141_106_59 or k141_61_104 or k141_61_105 or k141_66_85 or k141_76_8 | -
L valine reversible transport via proton symport | H+ [extracellular space] + L-Valine [extracellular space] -> H+ [cytosol] + L-Valine [cytosol] | several | - | k141_106_98 or k141_112_90 | -
Xanthine transport in via proton symport | H+ [extracellular space] + Xanthine [extracellular space] -> H+ [cytosol] + Xanthine [cytosol] | several | - | k141_49_56 or k141_84_58 | -
D-xylose transport via ABC system | ATP [cytosol] + H2O [cytosol] + D-Xylose [extracellular space] -> ADP [cytosol] + H+ [cytosol] + Phosphate [cytosol] + D-Xylose [cytosol] | several | - | (k141_2_8 and k141_2_9) or (k141_106_44 and k141_106_45 and k141_46_12 and k141_46_13) | -
D-xylose transport in via proton symport | H+ [extracellular space] + D-Xylose [extracellular space] -> H+ [cytosol] + D-Xylose [cytosol] | several | - | k141_51_144 | -
Zinc transport via ABC system | ATP [cytosol] + H2O [cytosol] + Zinc [extracellular space] -> ADP [cytosol] + H+ [cytosol] + Phosphate [cytosol] + Zinc [cytosol] | several | 3.6.3.5 | k141_106_115 or k141_38_15 or (k141_106_114 and k141_77_66) or (k141_77_66 and k141_77_67) or (k141_106_113 and k141_77_66 and k141_77_67) or (k141_106_115 and k141_115_9 and k141_77_67) or (k141_77_65 and k141_77_66 and k141_77_67) | -
Facilitated diffusion | Folate [extracellular space] -> Folate [cytosol] | several | - | k141_46_24 and k141_46_25 and k141_46_26 | -
Acetoin transport via ABC system | R Acetoin [extracellular space] + ATP [cytosol] + H2O [cytosol] -> R Acetoin [cytosol] + ADP [cytosol] + H+ [cytosol] + Phosphate [cytosol] | several | - | k141_106_120 or (k141_106_120 and k141_51_117) | -
Acetoin efflux  via ABC system | R Acetoin [cytosol] + ATP [cytosol] + H2O [cytosol] -> R Acetoin [extracellular space] + ADP [cytosol] + H+ [cytosol] + Phosphate [cytosol] | several | - | k141_106_120 and k141_51_117 | -
Choline transport via ABC system | ATP [cytosol] + Choline [extracellular space] + H2O [cytosol] -> ADP [cytosol] + Choline [cytosol] + H+ [cytosol] + Phosphate [cytosol] | several | - | (k141_112_49 and k141_112_52) or (k141_112_49 and k141_51_8) or (k141_51_7 and k141_51_8) or (k141_112_49 and k141_112_50 and k141_112_51 and k141_112_52) | -
T00114b | ATP [cytosol] + Choline [cytosol] + H2O [cytosol] -> ADP [cytosol] + Choline [extracellular space] + H+ [cytosol] + Phosphate [cytosol] | several | - | k141_112_49 and k141_112_52 | -
Copper transport via ABC system | ATP [cytosol] + Copper [extracellular space] + H2O [cytosol] -> ADP [cytosol] + Copper [cytosol] + H+ [cytosol] + Phosphate [cytosol] | several | 3.6.3.4 | k141_38_20 | -
Copper export via ATPase | ATP [cytosol] + Copper [cytosol] + H2O [cytosol] -> ADP [cytosol] + Copper [extracellular space] + H+ [cytosol] + Phosphate [cytosol] | several | 3.6.3.4 | k141_38_20 or k141_38_21 or (k141_38_20 and k141_38_21) | -
D-methionine transport via ABC system | ATP [cytosol] + H2O [cytosol] + D-Methionine [extracellular space] -> ADP [cytosol] + H+ [cytosol] + D-Methionine [cytosol] + Phosphate [cytosol] | several | - | (k141_54_69 and k141_54_70) or (k141_106_57 and k141_112_89 and k141_61_105) or (k141_18_28 and k141_18_29 and k141_18_30) or (k141_54_69 and k141_54_70 and k141_54_71) | -
Methionine antiporter | H+ [extracellular space] + D-Methionine [cytosol] -> H+ [cytosol] + D-Methionine [extracellular space] | several | - | k141_54_73 | -
Molybdate transport via ABC system | ATP [cytosol] + H2O [cytosol] + Molybdate [extracellular space] -> ADP [cytosol] + H+ [cytosol] + Molybdate [cytosol] + Phosphate [cytosol] | several | 3.6.3.29 | k141_51_144 or k141_58_37 or k141_74_60 or k141_84_75 | -
T06232b | ATP [cytosol] + H2O [cytosol] + Molybdate [cytosol] -> ADP [cytosol] + H+ [cytosol] + Molybdate [extracellular space] + Phosphate [cytosol] | several | 3.6.3.29 | k141_58_37 | -
D-ribose transport via ABC system | ATP [cytosol] + H2O [cytosol] + D-Ribose [extracellular space] -> ADP [cytosol] + H+ [cytosol] + Phosphate [cytosol] + D-Ribose [cytosol] | several | 3.6.3.17 | (k141_2_8 and k141_2_9) or (k141_81_15 and k141_98_112) or (k141_106_32 and k141_119_39 and k141_18_67) or (k141_106_32 and k141_51_144 and k141_51_145 and k141_58_119) or (k141_119_20 and k141_2_8 and k141_2_9 and k141_58_139) or (k141_2_8 and k141_2_9 and k141_58_139 and k141_76_5) | -
D ribose transport out via ABC system | ATP [cytosol] + H2O [cytosol] + D-Ribose [cytosol] -> ADP [cytosol] + H+ [cytosol] + Phosphate [cytosol] + D-Ribose [extracellular space] | several | - | k141_58_139 or k141_58_140 or (k141_2_8 and k141_2_9 and k141_58_139 and k141_76_5) | -

Subsystem: Transport